One subsystem of iEcun (maureencarey/paradigm), a genome-scale metabolic model of an organism or community that the file does not name: 8 reactions.
The model file names no subsystems; reactions are grouped by the subsystem or pathway that their identifiers have in BiGG, VMH, KEGG or MetaCyc, so a group may be only a fragment of its pathway.

reaction | equation | compartment | EC | gene rule | PMID
Thioredoxin reductase (NADPH) | H+ + Nicotinamide adenine dinucleotide phosphate - reduced + Oxidized thioredoxin -> Nicotinamide adenine dinucleotide phosphate + Reduced thioredoxin | cytoplasm | 1.8.1.9, 1.6.4.5 | - | -
Glycerol-3-phosphate dehydrogenase (menaquinone-8) | Glycerol 3-phosphate + Menaquinone 8 -> Dihydroxyacetone phosphate + Menaquinol 8 | cytoplasm | - | - | -
Glycerol-3-phosphate dehydrogenase (ubiquinone-8) | Glycerol 3-phosphate + Ubiquinone-8 -> Dihydroxyacetone phosphate + Ubiquinol-8 | cytoplasm | - | - | -
Calcium transport via ABC system | ATP [cytoplasm] + Calcium [extracellular] + H2O [cytoplasm] -> ADP [cytoplasm] + Calcium [cytoplasm] + H+ [cytoplasm] + Phosphate [cytoplasm] | several | 3.6.3.8 | - | -
Glycerol-3-phosphate dehydrogenase (demethylmenaquinone-8) | 2-Demethylmenaquinone 8 + Glycerol 3-phosphate -> 2-Demethylmenaquinol 8 + Dihydroxyacetone phosphate | cytoplasm | 1.1.99.5 | - | -
ATP synthase (four protons for one ATP) | ADP [cytoplasm] + 4 H+ [extracellular] + Phosphate [cytoplasm] -> ATP [cytoplasm] + H2O [cytoplasm] + 3 H+ [cytoplasm] | several | 3.6.3.14 | - | -
Inorganic diphosphatase | H2O + Diphosphate -> 2 Phosphate | cytoplasm | 3.6.1.1 | - | -
Inorganic pyrophosphatase | H2O + Diphosphate -> 2 Phosphate | cytoplasm | 3.6.1.1 | - | -

Subsystem: Oxidative Phosphorylation